One subsystem of Lactobacillus delbrueckii subsp. lactis DSM 20072 (Tjmoutinho/Lactobacillus), a genome-scale metabolic model of Lactobacillus delbrueckii subsp. lactis DSM 20072: 6 reactions and 1 gene.
The model file names no subsystems; reactions are grouped by the subsystem or pathway that their identifiers have in BiGG, VMH, KEGG or MetaCyc, so a group may be only a fragment of its pathway.

1. Hexanoyl-CoA:acetyl-CoA C-acyltransferase, EC 2.3.1.16
   Acetyl-CoA + Hexanoyl-CoA ⇌ CoA + 3-Oxooctanoyl-CoA  (cytosol)
   Genes: 888027_._6_._peg_._928

2. Octanoyl-CoA:acetyl-CoA C-acyltransferase, EC 2.3.1.16
   Acetyl-CoA + Octanoyl-CoA ⇌ CoA + 3-Oxodecanoyl-CoA  (cytosol)
   Genes: 888027_._6_._peg_._928

3. myristoyl-CoA:acetylCoA C-myristoyltransferase, EC 2.3.1.155, 2.3.1.16
   Acetyl-CoA + Myristoyl-CoA ⇌ CoA + 3-Oxopalmitoyl-CoA  (cytosol)
   Genes: 888027_._6_._peg_._928

4. Decanoyl-CoA:acetyl-CoA C-acyltransferase, EC 2.3.1.16
   Acetyl-CoA + Decanoyl-CoA ⇌ CoA + 3-Oxododecanoyl-CoA  (cytosol)
   Genes: 888027_._6_._peg_._928

5. butanoyl-CoA:acetyl-CoA C-butanoyltransferase, EC 2.3.1.16, 2.3.1.9
   Acetyl-CoA + Butyryl-CoA ⇌ CoA + 3-Oxohexanoyl-CoA  (cytosol)
   Genes: 888027_._6_._peg_._928 or 888027_._6_._peg_._928

6. Lauroyl-CoA:acetyl-CoA C-acyltransferase, EC 2.3.1.16
   Acetyl-CoA + Lauroyl-CoA ⇌ CoA + 3-Oxotetradecanoyl-CoA  (cytosol)
   Genes: 888027_._6_._peg_._928

Subsystem: Fatty acid elongation